Glycine, serine, alanine, and threonine metabolism in Cutibacterium acnes HL043PA1
Subsystem of AGORA2 Cutibacterium acnes HL043PA1, a genome-scale metabolic model of Cutibacterium acnes HL043PA1, version 2.01. It holds 17 reactions and 26 genes.

reaction | equation | compartment | EC | gene rule | PMID
ASPKi: aspartate kinase, irreversible | L-aspartate + ATP -> 4-Phospho-L-aspartate + ADP | cytosol | - | 765072.3.157.peg | -
ASAD: aspartate-semialdehyde dehydrogenase | L-Aspartate 4-semialdehyde + NADP+ + phosphate <-> 4-Phospho-L-aspartate + H+ + NADPH | cytosol | 1.2.1.11 | 765072.3.1408_2.peg | -
CHOLD: choline dehydrogenase | Choline + NAD+ -> betaine aldehyde + H+ + NADH | cytosol | 1.1.1.-, 1.1.1.1 | HMPREF9570_RS09705 or WP_002520445.1 or HMPREF9570_RS06020 or HMPREF9570_RS11280 or HMPREF9570_RS07255 or WP_002520084.1 | -
HSDx: homoserine dehydrogenase (NADH) | L-homoserine + NAD+ <-> L-Aspartate 4-semialdehyde + H+ + NADH | cytosol | 1.1.1.3 | 765072.3.1108.peg | -
HSDy: homoserine dehydrogenase (NADPH) | L-homoserine + NADP+ <-> L-Aspartate 4-semialdehyde + H+ + NADPH | cytosol | 1.1.1.3 | 765072.3.1108.peg | -
HSK: homoserine kinase | ATP + L-homoserine -> ADP + H+ + O-phosphonato-L-homoserine(2-) | cytosol | 2.7.1.39 | 765072.3.1106_6.peg | -
THRS: Threonine Synthase | H2O + O-phosphonato-L-homoserine(2-) -> phosphate + L-threonine | cytosol | 4.2.3.1 | 765072.3.1107.peg | -
THRD: L-threonine dehydrogenase | NAD+ + L-threonine -> L-2-amino-3-oxobutanoic acid + H+ + NADH | cytosol | 1.1.1.103 | 765072.3.1332.peg | -
GLYAT: glycine C-acetyltransferase | Acetyl-CoA + Glycine <-> L-2-amino-3-oxobutanoic acid + CoA | cytosol | 2.3.1.29 | 765072.3.1331_4.peg | -
OCSERAL: O-carbamoyl-L-serine ammonia-lyase (decarboxylating; pyruvate-forming) | H2O + H+ + O-Carbamoyl-L-serine <-> CO2 + 2 Ammonium + Pyruvate | cytosol | - | WP_009640196.1 | -
PGCDr: 3-Phospho-D-glycerateNAD+ 2-oxidoreductase | 3-Phospho-D-glycerate + NAD+ <-> 3-phosphonatooxypyruvate(3-) + H+ + NADH | cytosol | 1.1.1.95 | 765072.3.1123.peg or 765072.3.269.peg | -
PSERT: Phosphoserine Transaminase | 3-phosphonatooxypyruvate(3-) + L-glutamate -> 2-Oxoglutarate + O-Phospho-L-serine | cytosol | 2.6.1.52 | 765072.3.1241_2.peg | -
PSP_L: Phosphoserine Phosphatase (L-Serine) | H2O + O-Phospho-L-serine -> phosphate + L-serine | cytosol | 3.1.3.3 | 765072.3.65_4.peg | -
GHMT2r: Glycine Hydroxymethyltransferase, Reversible | L-serine + 5,6,7,8-Tetrahydrofolate <-> Glycine + H2O + 5,10-Methylenetetrahydrofolate | cytosol | 2.1.2.1 | 765072.3.1359.peg | -
GCCa: glycine-cleavage complex | Glycine + H+ + Lipoylprotein -> S-Aminomethyldihydrolipoylprotein + CO2 | cytosol | 1.4.4.2 | HMPREF9570_RS08800 | -
GCCb: glycine cleavage complex | S-Aminomethyldihydrolipoylprotein + 5,6,7,8-Tetrahydrofolate -> Dihydrolipolprotein + 5,10-Methylenetetrahydrofolate + Ammonium | cytosol | 2.1.2.10 | ((HMPREF9570_RS08795 or HMPREF9570_RS07205) and HMPREF9570_RS08790) or (WP_002515979.1 or HMPREF9570_RS01710) | -
GCCc: glycine-cleavage complex | Dihydrolipolprotein + NAD+ -> H+ + Lipoylprotein + NADH | cytosol | 1.8.1.4 | HMPREF9570_RS01590 or (HMPREF9570_RS08800 and (HMPREF9570_RS07205 or HMPREF9570_RS08795)) or unknown genes and (HMPREF9570_RS08795 or HMPREF9570_RS07205)) | -